Carnobacterium_maltaromaticum_S47_bc42__testmultiplegenomes.RAST.fbamodel (TheMEMOLab/SalmonMicrobialGenomeAtlas_SMGA): Glyoxylate and dicarboxylate metabolism
Organism: Carnobacterium maltaromaticum
4 reactions and 4 genes.
The model file names no subsystems; reactions are grouped by the subsystem or pathway that their identifiers have in BiGG, VMH, KEGG or MetaCyc, so a group may be only a fragment of its pathway.

- 2 H2O + O2 -> 2 H2O2 in the cytosol_0. hydrogen-peroxide:hydrogen-peroxide oxidoreductase (EC 1.11.1.21, 1.11.1.6), encoded by Carnobacterium_maltaromaticum_S47_bc42__testmultiplegenomes.RAST.CDS.3693 or Carnobacterium_maltaromaticum_S47_bc42__testmultiplegenomes.RAST.CDS.3694.
- NAD + Glycerate <-> NADH + H+ + Tartronate semialdehyde in the cytosol_0. Glycerate NAD plus oxidoreductase (EC 1.1.1.60), encoded by Carnobacterium_maltaromaticum_S47_bc42__testmultiplegenomes.RAST.CDS.2688.
- NADP + Glycerate <-> NADPH + H+ + Tartronate semialdehyde in the cytosol_0. Glycerate NADP plus oxidoreductase (EC 1.1.1.60), encoded by Carnobacterium_maltaromaticum_S47_bc42__testmultiplegenomes.RAST.CDS.2688.
- H2O + 2-Phosphoglycolate -> Phosphate + Glycolate in the cytosol_0. 2-Phosphoglycolate phosphohydrolase (EC 3.1.3.18), encoded by Carnobacterium_maltaromaticum_S47_bc42__testmultiplegenomes.RAST.CDS.346.

Genes: Carnobacterium_maltaromaticum_S47_bc42__testmultiplegenomes.RAST.CDS.3693, Carnobacterium_maltaromaticum_S47_bc42__testmultiplegenomes.RAST.CDS.3694, Carnobacterium_maltaromaticum_S47_bc42__testmultiplegenomes.RAST.CDS.2688, Carnobacterium_maltaromaticum_S47_bc42__testmultiplegenomes.RAST.CDS.346